Aflatoxin biosynthesis in Chlamydia trachomatis F/SW5
Subsystem of Path2Models BMID000000142664, a genome-scale metabolic model of Chlamydia trachomatis F/SW5. It holds 1 reaction and 4 genes.
The model assigns no subsystems; reactions are grouped by the KEGG pathway of their KEGG reaction, so a group may be only a fragment of its pathway. Arrows are two-way because the pipeline did not curate directions.

1. Acetyl-CoA:carbon-dioxide ligase (ADP-forming), EC 6.4.1.2
   H(+) + malonyl-CoA(5-) + ADP + phosphate <=> acetyl-CoA(4-) + ATP + bicarbonate  (intracellular)
   Genes: FSW5_1241 or FSW5_1251 or FSW5_2671 or FSW5_2951

Genes: FSW5_1241, FSW5_1251, FSW5_2671, FSW5_2951